Thiamine metabolism in Rhizobium leguminosarum bv. trifolii WSM1689
Subsystem of KBase model GCF_000517605.1, a genome-scale metabolic model of Rhizobium leguminosarum bv. trifolii WSM1689. It holds 8 reactions and 6 genes.
The model file names no subsystems; reactions are grouped by the subsystem or pathway that their identifiers have in BiGG, VMH, KEGG or MetaCyc, so a group may be only a fragment of its pathway.

reaction | equation | compartment | EC | gene rule | PMID
rxn02484_c0: ATP:4-amino-5-hydroxymethyl-2-methylpyrimidine 5-phosphotransferase | ATP + Toxopyrimidine <=> ADP + H+ + 4-Amino-5-phosphomethyl-2-methylpyrimidine | cytosol | 2.7.1.49 | RLEG3_RS27100 | -
rxn03108_c0: ATP:4-amino-2-methyl-5-phosphomethylpyrimidine phosphotransferase | ATP + H+ + 4-Amino-5-phosphomethyl-2-methylpyrimidine <=> ADP + 4-Amino-2-methyl-5-diphosphomethylpyrimidine | cytosol | 2.7.4.7 | RLEG3_RS27100 | -
rxn02305_c0: 2-methyl-4-amino-5-hydroxymethylpyrimidine-diphosphate:4-methyl-5-(2-phosphoethyl)-thiazole 2-methyl-4-aminopyridine-5-methenyltransferase | 4-Methyl-5--2-phosphoethyl-thiazole + 4-Amino-2-methyl-5-diphosphomethylpyrimidine <=> PPi + Thiamine phosphate | cytosol | 2.5.1.3 | RLEG3_RS27105 | -
rxn00438_c0: ATP:thiamin-phosphate phosphotransferase | ATP + H+ + Thiamine phosphate => ADP + TPP | cytosol | 2.7.4.16 | - | -
rxn00440_c0: ATP:thiamine diphosphotransferase | ATP + Thiamin <=> AMP + TPP + H+ | cytosol | 2.7.6.2 | RLEG3_RS20875 | -
rxn07295_c0: glycine oxidase | Glycine => 3 H+ + Iminoglycine | cytosol | 1.4.3.19 | RLEG3_RS15740 | -
rxn03909_c0: 1-Deoxy-D-xylulose-5-phosphate pyruvate-lyase (carboxylating) | Pyruvate + H+ + Glyceraldehyde3-phosphate => CO2 + 1-deoxy-D-xylulose5-phosphate | cytosol | 2.2.1.7 | RLEG3_RS03170 | -
rxn03075_c0: ATP:4-methyl-5-(2-hydroxyethyl)-thiazole 2-phosphotransferase | ATP + 4-Methyl-5--2-hydroxyethyl-thiazole <=> ADP + H+ + 4-Methyl-5--2-phosphoethyl-thiazole | cytosol | 2.7.1.50 | RLEG3_RS27110 | -

Genes: RLEG3_RS27105, RLEG3_RS27100, RLEG3_RS15740, RLEG3_RS20875, RLEG3_RS03170, RLEG3_RS27110